Path2Models BMID000000140979: Chlorocyclohexane and chlorobenzene degradation
Organism: Salmonella pullorum (strain RKS5078 / SGSC2294)
9 reactions and 2 genes.
The model assigns no subsystems; reactions are grouped by the KEGG pathway of their KEGG reaction, so a group may be only a fragment of its pathway. Arrows are two-way because the pipeline did not curate directions.

- H2O + trans-dienelactone <=> H(+) + maleylacetate in the intracellular. 4-carboxymethylenebut-2-en-4-olide lactonohydrolase (EC 3.1.1.45), encoded by SPUL_3464.
- H2O + 4-carboxylatomethylenebut-2-en-4-olide <=> H(+) + maleylacetate in the intracellular. 4-Carboxymethylenebut-2-en-4-olide lactonohydrolase (EC 3.1.1.45), encoded by SPUL_3464.
- H(+) + glycolate + Cl(-) <=> chloroacetate + H2O in the intracellular. Chloroacetic acid halidohydrolase (EC 3.8.1.10, 3.8.1.2, 3.8.1.3, 3.8.1.9), encoded by SPUL_2641.
- H2O + 2,5-dichloro-trans-dienelactone <=> H(+) + 2,5-dichloro-4-oxohex-2-enedioate(2-) in the intracellular. 4-carboxymethylenebut-2-en-4-olide lactonohydrolase (EC 3.1.1.45), encoded by SPUL_3464.
- H2O + cis-2-chloro-4-carboxylatomethylenebut-2-en-1,4-olide <=> H(+) + 2-chloromaleylacetate in the intracellular. R05511 (EC 3.1.1.45), encoded by SPUL_3464.
- H2O + protoanemonin <=> H(+) + cis-Acetylacrylate in the intracellular. Protoanemonin lactonohydrolase (EC 3.1.1.45), encoded by SPUL_3464.
- H2O + 2,3,5-Trichlorodienelactone <=> H(+) + 2,3,5-trichloromaleylacetic acid in the intracellular. 2,3,5-trichlorodienelactone lactonohydrolase (EC 3.1.1.45), encoded by SPUL_3464.
- H(+) + 3-chloro-cis,cis-muconate(2-) <=> (2-chloro-5-oxo-2,5-dihydro-2-furyl)acetate in the intracellular. 2-Chloro-2,5-dihydro-5-oxofuran-2-acetate lyase (decyclizing) (EC 5.5.1.7), no gene assigned.
- 2 H(+) + 3-chloro-cis,cis-muconate(2-) <=> 4-chlorocatechol + dioxygen in the intracellular. R04258 (EC 1.13.11.1), no gene assigned.

Genes: SPUL_3464, SPUL_2641